The Consensus Genome-Scale Metabolic Model of Yeast (SysBioChalmers/overflow): Glycerolipid metabolism (part 7 of 8)
Organism: Saccharomyces cerevisiae S288C
691 reactions and 29 genes.

- 14.4055 prot_Q08650 [cytoplasm] + palmitoyl-CoA [lipid particle] + diglyceride (1-16:0, 2-18:1) [lipid particle] -> CoA [lipid particle] + triglyceride (1-16:0, 2-18:1, 3-16:0) [lipid particle]. diacylglycerol acyltransferase (1-16:0, 2-18:1, 3-16:0), lipid particle (EC 2.3.1.20, 2.3.1.22), encoded by DGA1 [YOR245C]. PMID 22345606.
- 0.977575 prot_P38139 [cytoplasm] + triglyceride (1-16:0, 2-18:1, 3-16:0) [lipid particle] + H2O [lipid particle] -> H+ [lipid particle] + palmitate [lipid particle] + diglyceride (1-16:0, 2-18:1) [lipid particle]. TAG lipase (1-16:0, 2-18:1, 3-16:0), lipid particle (EC 3.1.1.-, 3.1.1.3), encoded by LDH1 [YBR204C]. PMID 22345606.
- 14.4055 prot_Q08650 [cytoplasm] + palmitoleoyl-CoA(4-) [lipid particle] + diglyceride (1-16:0, 2-18:1) [lipid particle] -> CoA [lipid particle] + triglyceride (1-16:0, 2-18:1, 3-16:1) [lipid particle]. diacylglycerol acyltransferase (1-16:0, 2-18:1, 3-16:1), lipid particle (EC 2.3.1.20, 2.3.1.22), encoded by DGA1 [YOR245C]. PMID 22345606.
- 0.977575 prot_P38139 [cytoplasm] + triglyceride (1-16:0, 2-18:1, 3-16:1) [lipid particle] + H2O [lipid particle] -> H+ [lipid particle] + palmitoleate [lipid particle] + diglyceride (1-16:0, 2-18:1) [lipid particle]. TAG lipase (1-16:0, 2-18:1, 3-16:1), lipid particle (EC 3.1.1.-, 3.1.1.3), encoded by LDH1 [YBR204C]. PMID 22345606.
- 14.4055 prot_Q08650 [cytoplasm] + stearoyl-CoA [lipid particle] + diglyceride (1-16:0, 2-18:1) [lipid particle] -> CoA [lipid particle] + triglyceride (1-16:0, 2-18:1, 3-18:0) [lipid particle]. diacylglycerol acyltransferase (1-16:0, 2-18:1, 3-18:0), lipid particle (EC 2.3.1.20, 2.3.1.22), encoded by DGA1 [YOR245C]. PMID 22345606.
- 0.977575 prot_P38139 [cytoplasm] + triglyceride (1-16:0, 2-18:1, 3-18:0) [lipid particle] + H2O [lipid particle] -> H+ [lipid particle] + stearate [lipid particle] + diglyceride (1-16:0, 2-18:1) [lipid particle]. TAG lipase (1-16:0, 2-18:1, 3-18:0), lipid particle (EC 3.1.1.-, 3.1.1.3), encoded by LDH1 [YBR204C]. PMID 22345606.
- 14.4055 prot_Q08650 [cytoplasm] + oleoyl-CoA [lipid particle] + diglyceride (1-16:0, 2-18:1) [lipid particle] -> CoA [lipid particle] + triglyceride (1-16:0, 2-18:1, 3-18:1) [lipid particle]. diacylglycerol acyltransferase (1-16:0, 2-18:1, 3-18:1), lipid particle (EC 2.3.1.20, 2.3.1.22), encoded by DGA1 [YOR245C]. PMID 22345606.
- 0.977575 prot_P38139 [cytoplasm] + triglyceride (1-16:0, 2-18:1, 3-18:1) [lipid particle] + H2O [lipid particle] -> H+ [lipid particle] + oleate [lipid particle] + diglyceride (1-16:0, 2-18:1) [lipid particle]. TAG lipase (1-16:0, 2-18:1, 3-18:1), lipid particle (EC 3.1.1.-, 3.1.1.3), encoded by LDH1 [YBR204C]. PMID 22345606.
- 1.66244 prot_P40308 [cytoplasm] + diglyceride (1-16:0, 2-18:1) [lipid particle] + H2O [lipid particle] -> H+ [lipid particle] + oleate [lipid particle] + 1-monoglyceride (16:0) [lipid particle]. DAG lipase (1-16:0, 2-18:1), lipid particle (EC 3.1.1.3), encoded by TGL3 [YMR313C]. PMID 22345606.
- 2.31972 prot_P36165 [cytoplasm] + triglyceride (1-16:0, 2-18:1, 3-18:1) [lipid particle] + H2O [lipid particle] -> H+ [lipid particle] + oleate [lipid particle] + diglyceride (1-16:0, 2-18:1) [lipid particle]. TAG lipase (1-16:0, 2-18:1, 3-18:1), lipid particle (EC 3.1.1.-, 3.1.1.3), encoded by TGL4 [YKR089C]. PMID 22345606.
- 1.66244 prot_P40308 [cytoplasm] + triglyceride (1-16:0, 2-18:1, 3-18:1) [lipid particle] + H2O [lipid particle] -> H+ [lipid particle] + oleate [lipid particle] + diglyceride (1-16:0, 2-18:1) [lipid particle]. TAG lipase (1-16:0, 2-18:1, 3-18:1), lipid particle (EC 3.1.1.-, 3.1.1.3), encoded by TGL3 [YMR313C]. PMID 22345606.
- 1.91319 prot_Q12043 [cytoplasm] + triglyceride (1-16:0, 2-18:1, 3-18:1) [lipid particle] + H2O [lipid particle] -> H+ [lipid particle] + oleate [lipid particle] + diglyceride (1-16:0, 2-18:1) [lipid particle]. TAG lipase (1-16:0, 2-18:1, 3-18:1), lipid particle (EC 3.1.1.-, 3.1.1.3), encoded by TGL5 [YOR081C]. PMID 22345606.
- 2.31972 prot_P36165 [cytoplasm] + triglyceride (1-16:0, 2-18:1, 3-18:0) [lipid particle] + H2O [lipid particle] -> H+ [lipid particle] + stearate [lipid particle] + diglyceride (1-16:0, 2-18:1) [lipid particle]. TAG lipase (1-16:0, 2-18:1, 3-18:0), lipid particle (EC 3.1.1.-, 3.1.1.3), encoded by TGL4 [YKR089C]. PMID 22345606.
- 1.66244 prot_P40308 [cytoplasm] + triglyceride (1-16:0, 2-18:1, 3-18:0) [lipid particle] + H2O [lipid particle] -> H+ [lipid particle] + stearate [lipid particle] + diglyceride (1-16:0, 2-18:1) [lipid particle]. TAG lipase (1-16:0, 2-18:1, 3-18:0), lipid particle (EC 3.1.1.-, 3.1.1.3), encoded by TGL3 [YMR313C]. PMID 22345606.
- 1.91319 prot_Q12043 [cytoplasm] + triglyceride (1-16:0, 2-18:1, 3-18:0) [lipid particle] + H2O [lipid particle] -> H+ [lipid particle] + stearate [lipid particle] + diglyceride (1-16:0, 2-18:1) [lipid particle]. TAG lipase (1-16:0, 2-18:1, 3-18:0), lipid particle (EC 3.1.1.-, 3.1.1.3), encoded by TGL5 [YOR081C]. PMID 22345606.
- 2.31972 prot_P36165 [cytoplasm] + triglyceride (1-16:0, 2-18:1, 3-16:1) [lipid particle] + H2O [lipid particle] -> H+ [lipid particle] + palmitoleate [lipid particle] + diglyceride (1-16:0, 2-18:1) [lipid particle]. TAG lipase (1-16:0, 2-18:1, 3-16:1), lipid particle (EC 3.1.1.-, 3.1.1.3), encoded by TGL4 [YKR089C]. PMID 22345606.
- 1.66244 prot_P40308 [cytoplasm] + triglyceride (1-16:0, 2-18:1, 3-16:1) [lipid particle] + H2O [lipid particle] -> H+ [lipid particle] + palmitoleate [lipid particle] + diglyceride (1-16:0, 2-18:1) [lipid particle]. TAG lipase (1-16:0, 2-18:1, 3-16:1), lipid particle (EC 3.1.1.-, 3.1.1.3), encoded by TGL3 [YMR313C]. PMID 22345606.
- 1.91319 prot_Q12043 [cytoplasm] + triglyceride (1-16:0, 2-18:1, 3-16:1) [lipid particle] + H2O [lipid particle] -> H+ [lipid particle] + palmitoleate [lipid particle] + diglyceride (1-16:0, 2-18:1) [lipid particle]. TAG lipase (1-16:0, 2-18:1, 3-16:1), lipid particle (EC 3.1.1.-, 3.1.1.3), encoded by TGL5 [YOR081C]. PMID 22345606.
- 2.31972 prot_P36165 [cytoplasm] + triglyceride (1-16:0, 2-18:1, 3-16:0) [lipid particle] + H2O [lipid particle] -> H+ [lipid particle] + palmitate [lipid particle] + diglyceride (1-16:0, 2-18:1) [lipid particle]. TAG lipase (1-16:0, 2-18:1, 3-16:0), lipid particle (EC 3.1.1.-, 3.1.1.3), encoded by TGL4 [YKR089C]. PMID 22345606.
- 1.66244 prot_P40308 [cytoplasm] + triglyceride (1-16:0, 2-18:1, 3-16:0) [lipid particle] + H2O [lipid particle] -> H+ [lipid particle] + palmitate [lipid particle] + diglyceride (1-16:0, 2-18:1) [lipid particle]. TAG lipase (1-16:0, 2-18:1, 3-16:0), lipid particle (EC 3.1.1.-, 3.1.1.3), encoded by TGL3 [YMR313C]. PMID 22345606.
- 1.91319 prot_Q12043 [cytoplasm] + triglyceride (1-16:0, 2-18:1, 3-16:0) [lipid particle] + H2O [lipid particle] -> H+ [lipid particle] + palmitate [lipid particle] + diglyceride (1-16:0, 2-18:1) [lipid particle]. TAG lipase (1-16:0, 2-18:1, 3-16:0), lipid particle (EC 3.1.1.-, 3.1.1.3), encoded by TGL5 [YOR081C]. PMID 22345606.
- 14.4055 prot_Q08650 [cytoplasm] + palmitoyl-CoA [lipid particle] + diglyceride (1-16:1, 2-16:1) [lipid particle] -> CoA [lipid particle] + triglyceride (1-16:1, 2-16:1, 3-16:0) [lipid particle]. diacylglycerol acyltransferase (1-16:1, 2-16:1, 3-16:0), lipid particle (EC 2.3.1.20, 2.3.1.22), encoded by DGA1 [YOR245C]. PMID 22345606.
- 0.977575 prot_P38139 [cytoplasm] + triglyceride (1-16:1, 2-16:1, 3-16:0) [lipid particle] + H2O [lipid particle] -> H+ [lipid particle] + palmitate [lipid particle] + diglyceride (1-16:1, 2-16:1) [lipid particle]. TAG lipase (1-16:1, 2-16:1, 3-16:0), lipid particle (EC 3.1.1.-, 3.1.1.3), encoded by LDH1 [YBR204C]. PMID 22345606.
- 14.4055 prot_Q08650 [cytoplasm] + palmitoleoyl-CoA(4-) [lipid particle] + diglyceride (1-16:1, 2-16:1) [lipid particle] -> CoA [lipid particle] + triglyceride (1-16:1, 2-16:1, 3-16:1) [lipid particle]. diacylglycerol acyltransferase (1-16:1, 2-16:1, 3-16:1), lipid particle (EC 2.3.1.20, 2.3.1.22), encoded by DGA1 [YOR245C]. PMID 22345606.
- 0.977575 prot_P38139 [cytoplasm] + triglyceride (1-16:1, 2-16:1, 3-16:1) [lipid particle] + H2O [lipid particle] -> H+ [lipid particle] + palmitoleate [lipid particle] + diglyceride (1-16:1, 2-16:1) [lipid particle]. TAG lipase (1-16:1, 2-16:1, 3-16:1), lipid particle (EC 3.1.1.-, 3.1.1.3), encoded by LDH1 [YBR204C]. PMID 22345606.
- 14.4055 prot_Q08650 [cytoplasm] + stearoyl-CoA [lipid particle] + diglyceride (1-16:1, 2-16:1) [lipid particle] -> CoA [lipid particle] + triglyceride (1-16:1, 2-16:1, 3-18:0) [lipid particle]. diacylglycerol acyltransferase (1-16:1, 2-16:1, 3-18:0), lipid particle (EC 2.3.1.20, 2.3.1.22), encoded by DGA1 [YOR245C]. PMID 22345606.
- 0.977575 prot_P38139 [cytoplasm] + triglyceride (1-16:1, 2-16:1, 3-18:0) [lipid particle] + H2O [lipid particle] -> H+ [lipid particle] + stearate [lipid particle] + diglyceride (1-16:1, 2-16:1) [lipid particle]. TAG lipase (1-16:1, 2-16:1, 3-18:0), lipid particle (EC 3.1.1.-, 3.1.1.3), encoded by LDH1 [YBR204C]. PMID 22345606.
- 14.4055 prot_Q08650 [cytoplasm] + oleoyl-CoA [lipid particle] + diglyceride (1-16:1, 2-16:1) [lipid particle] -> CoA [lipid particle] + triglyceride (1-16:1, 2-16:1, 3-18:1) [lipid particle]. diacylglycerol acyltransferase (1-16:1, 2-16:1, 3-18:1), lipid particle (EC 2.3.1.20, 2.3.1.22), encoded by DGA1 [YOR245C]. PMID 22345606.
- 0.977575 prot_P38139 [cytoplasm] + triglyceride (1-16:1, 2-16:1, 3-18:1) [lipid particle] + H2O [lipid particle] -> H+ [lipid particle] + oleate [lipid particle] + diglyceride (1-16:1, 2-16:1) [lipid particle]. TAG lipase (1-16:1, 2-16:1, 3-18:1), lipid particle (EC 3.1.1.-, 3.1.1.3), encoded by LDH1 [YBR204C]. PMID 22345606.
- 1.31967 prot_P25641 [cytoplasm] + diglyceride (1-16:1, 2-16:1) [lipid particle] + H2O [lipid particle] -> H+ [lipid particle] + palmitoleate [lipid particle] + 1-monoglyceride (16:1) [lipid particle]. DAG lipase (1-16:1, 2-16:1), lipid particle (EC 3.1.1.3), encoded by ATG15 [YCR068W]. PMID 22345606.
- 1.73309e-05 prot_P28321 [cytoplasm] + H2O [lipid particle] + 1-monoglyceride (16:1) [lipid particle] -> H+ [lipid particle] + palmitoleate [lipid particle] + glycerol [lipid particle]. MAG lipase (1-16:1), lipid particle (EC 3.1.1.23), encoded by YJU3 [YKL094W]. PMID 22345606.
- 1.66244 prot_P40308 [cytoplasm] + diglyceride (1-16:1, 2-16:1) [lipid particle] + H2O [lipid particle] -> H+ [lipid particle] + palmitoleate [lipid particle] + 1-monoglyceride (16:1) [lipid particle]. DAG lipase (1-16:1, 2-16:1), lipid particle (EC 3.1.1.3), encoded by TGL3 [YMR313C]. PMID 22345606.
- 2.31972 prot_P36165 [cytoplasm] + triglyceride (1-16:1, 2-16:1, 3-18:1) [lipid particle] + H2O [lipid particle] -> H+ [lipid particle] + oleate [lipid particle] + diglyceride (1-16:1, 2-16:1) [lipid particle]. TAG lipase (1-16:1, 2-16:1, 3-18:1), lipid particle (EC 3.1.1.-, 3.1.1.3), encoded by TGL4 [YKR089C]. PMID 22345606.
- 1.66244 prot_P40308 [cytoplasm] + triglyceride (1-16:1, 2-16:1, 3-18:1) [lipid particle] + H2O [lipid particle] -> H+ [lipid particle] + oleate [lipid particle] + diglyceride (1-16:1, 2-16:1) [lipid particle]. TAG lipase (1-16:1, 2-16:1, 3-18:1), lipid particle (EC 3.1.1.-, 3.1.1.3), encoded by TGL3 [YMR313C]. PMID 22345606.
- 1.91319 prot_Q12043 [cytoplasm] + triglyceride (1-16:1, 2-16:1, 3-18:1) [lipid particle] + H2O [lipid particle] -> H+ [lipid particle] + oleate [lipid particle] + diglyceride (1-16:1, 2-16:1) [lipid particle]. TAG lipase (1-16:1, 2-16:1, 3-18:1), lipid particle (EC 3.1.1.-, 3.1.1.3), encoded by TGL5 [YOR081C]. PMID 22345606.
- 2.31972 prot_P36165 [cytoplasm] + triglyceride (1-16:1, 2-16:1, 3-18:0) [lipid particle] + H2O [lipid particle] -> H+ [lipid particle] + stearate [lipid particle] + diglyceride (1-16:1, 2-16:1) [lipid particle]. TAG lipase (1-16:1, 2-16:1, 3-18:0), lipid particle (EC 3.1.1.-, 3.1.1.3), encoded by TGL4 [YKR089C]. PMID 22345606.
- 1.66244 prot_P40308 [cytoplasm] + triglyceride (1-16:1, 2-16:1, 3-18:0) [lipid particle] + H2O [lipid particle] -> H+ [lipid particle] + stearate [lipid particle] + diglyceride (1-16:1, 2-16:1) [lipid particle]. TAG lipase (1-16:1, 2-16:1, 3-18:0), lipid particle (EC 3.1.1.-, 3.1.1.3), encoded by TGL3 [YMR313C]. PMID 22345606.
- 1.91319 prot_Q12043 [cytoplasm] + triglyceride (1-16:1, 2-16:1, 3-18:0) [lipid particle] + H2O [lipid particle] -> H+ [lipid particle] + stearate [lipid particle] + diglyceride (1-16:1, 2-16:1) [lipid particle]. TAG lipase (1-16:1, 2-16:1, 3-18:0), lipid particle (EC 3.1.1.-, 3.1.1.3), encoded by TGL5 [YOR081C]. PMID 22345606.
- 2.31972 prot_P36165 [cytoplasm] + triglyceride (1-16:1, 2-16:1, 3-16:1) [lipid particle] + H2O [lipid particle] -> H+ [lipid particle] + palmitoleate [lipid particle] + diglyceride (1-16:1, 2-16:1) [lipid particle]. TAG lipase (1-16:1, 2-16:1, 3-16:1), lipid particle (EC 3.1.1.-, 3.1.1.3), encoded by TGL4 [YKR089C]. PMID 22345606.
- 1.66244 prot_P40308 [cytoplasm] + triglyceride (1-16:1, 2-16:1, 3-16:1) [lipid particle] + H2O [lipid particle] -> H+ [lipid particle] + palmitoleate [lipid particle] + diglyceride (1-16:1, 2-16:1) [lipid particle]. TAG lipase (1-16:1, 2-16:1, 3-16:1), lipid particle (EC 3.1.1.-, 3.1.1.3), encoded by TGL3 [YMR313C]. PMID 22345606.
- 1.91319 prot_Q12043 [cytoplasm] + triglyceride (1-16:1, 2-16:1, 3-16:1) [lipid particle] + H2O [lipid particle] -> H+ [lipid particle] + palmitoleate [lipid particle] + diglyceride (1-16:1, 2-16:1) [lipid particle]. TAG lipase (1-16:1, 2-16:1, 3-16:1), lipid particle (EC 3.1.1.-, 3.1.1.3), encoded by TGL5 [YOR081C]. PMID 22345606.
- 2.31972 prot_P36165 [cytoplasm] + triglyceride (1-16:1, 2-16:1, 3-16:0) [lipid particle] + H2O [lipid particle] -> H+ [lipid particle] + palmitate [lipid particle] + diglyceride (1-16:1, 2-16:1) [lipid particle]. TAG lipase (1-16:1, 2-16:1, 3-16:0), lipid particle (EC 3.1.1.-, 3.1.1.3), encoded by TGL4 [YKR089C]. PMID 22345606.
- 1.66244 prot_P40308 [cytoplasm] + triglyceride (1-16:1, 2-16:1, 3-16:0) [lipid particle] + H2O [lipid particle] -> H+ [lipid particle] + palmitate [lipid particle] + diglyceride (1-16:1, 2-16:1) [lipid particle]. TAG lipase (1-16:1, 2-16:1, 3-16:0), lipid particle (EC 3.1.1.-, 3.1.1.3), encoded by TGL3 [YMR313C]. PMID 22345606.
- 1.91319 prot_Q12043 [cytoplasm] + triglyceride (1-16:1, 2-16:1, 3-16:0) [lipid particle] + H2O [lipid particle] -> H+ [lipid particle] + palmitate [lipid particle] + diglyceride (1-16:1, 2-16:1) [lipid particle]. TAG lipase (1-16:1, 2-16:1, 3-16:0), lipid particle (EC 3.1.1.-, 3.1.1.3), encoded by TGL5 [YOR081C]. PMID 22345606.
- 14.4055 prot_Q08650 [cytoplasm] + palmitoyl-CoA [lipid particle] + diglyceride (1-16:1, 2-18:1) [lipid particle] -> CoA [lipid particle] + triglyceride (1-16:1, 2-18:1, 3-16:0) [lipid particle]. diacylglycerol acyltransferase (1-16:1, 2-18:1, 3-16:0), lipid particle (EC 2.3.1.20, 2.3.1.22), encoded by DGA1 [YOR245C]. PMID 22345606.
- 0.977575 prot_P38139 [cytoplasm] + triglyceride (1-16:1, 2-18:1, 3-16:0) [lipid particle] + H2O [lipid particle] -> H+ [lipid particle] + palmitate [lipid particle] + diglyceride (1-16:1, 2-18:1) [lipid particle]. TAG lipase (1-16:1, 2-18:1, 3-16:0), lipid particle (EC 3.1.1.-, 3.1.1.3), encoded by LDH1 [YBR204C]. PMID 22345606.
- 14.4055 prot_Q08650 [cytoplasm] + palmitoleoyl-CoA(4-) [lipid particle] + diglyceride (1-16:1, 2-18:1) [lipid particle] -> CoA [lipid particle] + triglyceride (1-16:1, 2-18:1, 3-16:1) [lipid particle]. diacylglycerol acyltransferase (1-16:1, 2-18:1, 3-16:1), lipid particle (EC 2.3.1.20, 2.3.1.22), encoded by DGA1 [YOR245C]. PMID 22345606.
- 0.977575 prot_P38139 [cytoplasm] + triglyceride (1-16:1, 2-18:1, 3-16:1) [lipid particle] + H2O [lipid particle] -> H+ [lipid particle] + palmitoleate [lipid particle] + diglyceride (1-16:1, 2-18:1) [lipid particle]. TAG lipase (1-16:1, 2-18:1, 3-16:1), lipid particle (EC 3.1.1.-, 3.1.1.3), encoded by LDH1 [YBR204C]. PMID 22345606.
- 14.4055 prot_Q08650 [cytoplasm] + stearoyl-CoA [lipid particle] + diglyceride (1-16:1, 2-18:1) [lipid particle] -> CoA [lipid particle] + triglyceride (1-16:1, 2-18:1, 3-18:0) [lipid particle]. diacylglycerol acyltransferase (1-16:1, 2-18:1, 3-18:0), lipid particle (EC 2.3.1.20, 2.3.1.22), encoded by DGA1 [YOR245C]. PMID 22345606.
- 0.977575 prot_P38139 [cytoplasm] + triglyceride (1-16:1, 2-18:1, 3-18:0) [lipid particle] + H2O [lipid particle] -> H+ [lipid particle] + stearate [lipid particle] + diglyceride (1-16:1, 2-18:1) [lipid particle]. TAG lipase (1-16:1, 2-18:1, 3-18:0), lipid particle (EC 3.1.1.-, 3.1.1.3), encoded by LDH1 [YBR204C]. PMID 22345606.
- 14.4055 prot_Q08650 [cytoplasm] + oleoyl-CoA [lipid particle] + diglyceride (1-16:1, 2-18:1) [lipid particle] -> CoA [lipid particle] + triglyceride (1-16:1, 2-18:1, 3-18:1) [lipid particle]. diacylglycerol acyltransferase (1-16:1, 2-18:1, 3-18:1), lipid particle (EC 2.3.1.20, 2.3.1.22), encoded by DGA1 [YOR245C]. PMID 22345606.
- 0.977575 prot_P38139 [cytoplasm] + triglyceride (1-16:1, 2-18:1, 3-18:1) [lipid particle] + H2O [lipid particle] -> H+ [lipid particle] + oleate [lipid particle] + diglyceride (1-16:1, 2-18:1) [lipid particle]. TAG lipase (1-16:1, 2-18:1, 3-18:1), lipid particle (EC 3.1.1.-, 3.1.1.3), encoded by LDH1 [YBR204C]. PMID 22345606.
- 1.66244 prot_P40308 [cytoplasm] + diglyceride (1-16:1, 2-18:1) [lipid particle] + H2O [lipid particle] -> H+ [lipid particle] + oleate [lipid particle] + 1-monoglyceride (16:1) [lipid particle]. DAG lipase (1-16:1, 2-18:1), lipid particle (EC 3.1.1.3), encoded by TGL3 [YMR313C]. PMID 22345606.
- 2.31972 prot_P36165 [cytoplasm] + triglyceride (1-16:1, 2-18:1, 3-18:1) [lipid particle] + H2O [lipid particle] -> H+ [lipid particle] + oleate [lipid particle] + diglyceride (1-16:1, 2-18:1) [lipid particle]. TAG lipase (1-16:1, 2-18:1, 3-18:1), lipid particle (EC 3.1.1.-, 3.1.1.3), encoded by TGL4 [YKR089C]. PMID 22345606.
- 1.66244 prot_P40308 [cytoplasm] + triglyceride (1-16:1, 2-18:1, 3-18:1) [lipid particle] + H2O [lipid particle] -> H+ [lipid particle] + oleate [lipid particle] + diglyceride (1-16:1, 2-18:1) [lipid particle]. TAG lipase (1-16:1, 2-18:1, 3-18:1), lipid particle (EC 3.1.1.-, 3.1.1.3), encoded by TGL3 [YMR313C]. PMID 22345606.
- 1.91319 prot_Q12043 [cytoplasm] + triglyceride (1-16:1, 2-18:1, 3-18:1) [lipid particle] + H2O [lipid particle] -> H+ [lipid particle] + oleate [lipid particle] + diglyceride (1-16:1, 2-18:1) [lipid particle]. TAG lipase (1-16:1, 2-18:1, 3-18:1), lipid particle (EC 3.1.1.-, 3.1.1.3), encoded by TGL5 [YOR081C]. PMID 22345606.
- 2.31972 prot_P36165 [cytoplasm] + triglyceride (1-16:1, 2-18:1, 3-18:0) [lipid particle] + H2O [lipid particle] -> H+ [lipid particle] + stearate [lipid particle] + diglyceride (1-16:1, 2-18:1) [lipid particle]. TAG lipase (1-16:1, 2-18:1, 3-18:0), lipid particle (EC 3.1.1.-, 3.1.1.3), encoded by TGL4 [YKR089C]. PMID 22345606.
- 1.66244 prot_P40308 [cytoplasm] + triglyceride (1-16:1, 2-18:1, 3-18:0) [lipid particle] + H2O [lipid particle] -> H+ [lipid particle] + stearate [lipid particle] + diglyceride (1-16:1, 2-18:1) [lipid particle]. TAG lipase (1-16:1, 2-18:1, 3-18:0), lipid particle (EC 3.1.1.-, 3.1.1.3), encoded by TGL3 [YMR313C]. PMID 22345606.
- 1.91319 prot_Q12043 [cytoplasm] + triglyceride (1-16:1, 2-18:1, 3-18:0) [lipid particle] + H2O [lipid particle] -> H+ [lipid particle] + stearate [lipid particle] + diglyceride (1-16:1, 2-18:1) [lipid particle]. TAG lipase (1-16:1, 2-18:1, 3-18:0), lipid particle (EC 3.1.1.-, 3.1.1.3), encoded by TGL5 [YOR081C]. PMID 22345606.
- 2.31972 prot_P36165 [cytoplasm] + triglyceride (1-16:1, 2-18:1, 3-16:1) [lipid particle] + H2O [lipid particle] -> H+ [lipid particle] + palmitoleate [lipid particle] + diglyceride (1-16:1, 2-18:1) [lipid particle]. TAG lipase (1-16:1, 2-18:1, 3-16:1), lipid particle (EC 3.1.1.-, 3.1.1.3), encoded by TGL4 [YKR089C]. PMID 22345606.
- 1.66244 prot_P40308 [cytoplasm] + triglyceride (1-16:1, 2-18:1, 3-16:1) [lipid particle] + H2O [lipid particle] -> H+ [lipid particle] + palmitoleate [lipid particle] + diglyceride (1-16:1, 2-18:1) [lipid particle]. TAG lipase (1-16:1, 2-18:1, 3-16:1), lipid particle (EC 3.1.1.-, 3.1.1.3), encoded by TGL3 [YMR313C]. PMID 22345606.
- 1.91319 prot_Q12043 [cytoplasm] + triglyceride (1-16:1, 2-18:1, 3-16:1) [lipid particle] + H2O [lipid particle] -> H+ [lipid particle] + palmitoleate [lipid particle] + diglyceride (1-16:1, 2-18:1) [lipid particle]. TAG lipase (1-16:1, 2-18:1, 3-16:1), lipid particle (EC 3.1.1.-, 3.1.1.3), encoded by TGL5 [YOR081C]. PMID 22345606.
- 2.31972 prot_P36165 [cytoplasm] + triglyceride (1-16:1, 2-18:1, 3-16:0) [lipid particle] + H2O [lipid particle] -> H+ [lipid particle] + palmitate [lipid particle] + diglyceride (1-16:1, 2-18:1) [lipid particle]. TAG lipase (1-16:1, 2-18:1, 3-16:0), lipid particle (EC 3.1.1.-, 3.1.1.3), encoded by TGL4 [YKR089C]. PMID 22345606.
- 1.66244 prot_P40308 [cytoplasm] + triglyceride (1-16:1, 2-18:1, 3-16:0) [lipid particle] + H2O [lipid particle] -> H+ [lipid particle] + palmitate [lipid particle] + diglyceride (1-16:1, 2-18:1) [lipid particle]. TAG lipase (1-16:1, 2-18:1, 3-16:0), lipid particle (EC 3.1.1.-, 3.1.1.3), encoded by TGL3 [YMR313C]. PMID 22345606.
- 1.91319 prot_Q12043 [cytoplasm] + triglyceride (1-16:1, 2-18:1, 3-16:0) [lipid particle] + H2O [lipid particle] -> H+ [lipid particle] + palmitate [lipid particle] + diglyceride (1-16:1, 2-18:1) [lipid particle]. TAG lipase (1-16:1, 2-18:1, 3-16:0), lipid particle (EC 3.1.1.-, 3.1.1.3), encoded by TGL5 [YOR081C]. PMID 22345606.
- 14.4055 prot_Q08650 [cytoplasm] + palmitoyl-CoA [lipid particle] + diglyceride (1-18:0, 2-16:1) [lipid particle] -> CoA [lipid particle] + triglyceride (1-18:0, 2-16:1, 3-16:0) [lipid particle]. diacylglycerol acyltransferase (1-18:0, 2-16:1, 3-16:0), lipid particle (EC 2.3.1.20, 2.3.1.22), encoded by DGA1 [YOR245C]. PMID 22345606.
- 0.977575 prot_P38139 [cytoplasm] + triglyceride (1-18:0, 2-16:1, 3-16:0) [lipid particle] + H2O [lipid particle] -> H+ [lipid particle] + palmitate [lipid particle] + diglyceride (1-18:0, 2-16:1) [lipid particle]. TAG lipase (1-18:0, 2-16:1, 3-16:0), lipid particle (EC 3.1.1.-, 3.1.1.3), encoded by LDH1 [YBR204C]. PMID 22345606.
- 14.4055 prot_Q08650 [cytoplasm] + palmitoleoyl-CoA(4-) [lipid particle] + diglyceride (1-18:0, 2-16:1) [lipid particle] -> CoA [lipid particle] + triglyceride (1-18:0, 2-16:1, 3-16:1) [lipid particle]. diacylglycerol acyltransferase (1-18:0, 2-16:1, 3-16:1), lipid particle (EC 2.3.1.20, 2.3.1.22), encoded by DGA1 [YOR245C]. PMID 22345606.
- 0.977575 prot_P38139 [cytoplasm] + triglyceride (1-18:0, 2-16:1, 3-16:1) [lipid particle] + H2O [lipid particle] -> H+ [lipid particle] + palmitoleate [lipid particle] + diglyceride (1-18:0, 2-16:1) [lipid particle]. TAG lipase (1-18:0, 2-16:1, 3-16:1), lipid particle (EC 3.1.1.-, 3.1.1.3), encoded by LDH1 [YBR204C]. PMID 22345606.
- 14.4055 prot_Q08650 [cytoplasm] + stearoyl-CoA [lipid particle] + diglyceride (1-18:0, 2-16:1) [lipid particle] -> CoA [lipid particle] + triglyceride (1-18:0, 2-16:1, 3-18:0) [lipid particle]. diacylglycerol acyltransferase (1-18:0, 2-16:1, 3-18:0), lipid particle (EC 2.3.1.20, 2.3.1.22), encoded by DGA1 [YOR245C]. PMID 22345606.
- 0.977575 prot_P38139 [cytoplasm] + triglyceride (1-18:0, 2-16:1, 3-18:0) [lipid particle] + H2O [lipid particle] -> H+ [lipid particle] + stearate [lipid particle] + diglyceride (1-18:0, 2-16:1) [lipid particle]. TAG lipase (1-18:0, 2-16:1, 3-18:0), lipid particle (EC 3.1.1.-, 3.1.1.3), encoded by LDH1 [YBR204C]. PMID 22345606.
- 14.4055 prot_Q08650 [cytoplasm] + oleoyl-CoA [lipid particle] + diglyceride (1-18:0, 2-16:1) [lipid particle] -> CoA [lipid particle] + triglyceride (1-18:0, 2-16:1, 3-18:1) [lipid particle]. diacylglycerol acyltransferase (1-18:0, 2-16:1, 3-18:1), lipid particle (EC 2.3.1.20, 2.3.1.22), encoded by DGA1 [YOR245C]. PMID 22345606.
- 0.977575 prot_P38139 [cytoplasm] + triglyceride (1-18:0, 2-16:1, 3-18:1) [lipid particle] + H2O [lipid particle] -> H+ [lipid particle] + oleate [lipid particle] + diglyceride (1-18:0, 2-16:1) [lipid particle]. TAG lipase (1-18:0, 2-16:1, 3-18:1), lipid particle (EC 3.1.1.-, 3.1.1.3), encoded by LDH1 [YBR204C]. PMID 22345606.
- 1.66244 prot_P40308 [cytoplasm] + diglyceride (1-18:0, 2-16:1) [lipid particle] + H2O [lipid particle] -> H+ [lipid particle] + palmitoleate [lipid particle] + 1-monoglyceride (18:0) [lipid particle]. DAG lipase (1-18:0, 2-16:1), lipid particle (EC 3.1.1.3), encoded by TGL3 [YMR313C]. PMID 22345606.
- 1.73309e-05 prot_P28321 [cytoplasm] + H2O [lipid particle] + 1-monoglyceride (18:0) [lipid particle] -> H+ [lipid particle] + stearate [lipid particle] + glycerol [lipid particle]. MAG lipase (1-18:0), lipid particle (EC 3.1.1.23), encoded by YJU3 [YKL094W]. PMID 22345606.
- 2.31972 prot_P36165 [cytoplasm] + triglyceride (1-18:0, 2-16:1, 3-18:1) [lipid particle] + H2O [lipid particle] -> H+ [lipid particle] + oleate [lipid particle] + diglyceride (1-18:0, 2-16:1) [lipid particle]. TAG lipase (1-18:0, 2-16:1, 3-18:1), lipid particle (EC 3.1.1.-, 3.1.1.3), encoded by TGL4 [YKR089C]. PMID 22345606.
- 1.66244 prot_P40308 [cytoplasm] + triglyceride (1-18:0, 2-16:1, 3-18:1) [lipid particle] + H2O [lipid particle] -> H+ [lipid particle] + oleate [lipid particle] + diglyceride (1-18:0, 2-16:1) [lipid particle]. TAG lipase (1-18:0, 2-16:1, 3-18:1), lipid particle (EC 3.1.1.-, 3.1.1.3), encoded by TGL3 [YMR313C]. PMID 22345606.
- 1.91319 prot_Q12043 [cytoplasm] + triglyceride (1-18:0, 2-16:1, 3-18:1) [lipid particle] + H2O [lipid particle] -> H+ [lipid particle] + oleate [lipid particle] + diglyceride (1-18:0, 2-16:1) [lipid particle]. TAG lipase (1-18:0, 2-16:1, 3-18:1), lipid particle (EC 3.1.1.-, 3.1.1.3), encoded by TGL5 [YOR081C]. PMID 22345606.
- 2.31972 prot_P36165 [cytoplasm] + triglyceride (1-18:0, 2-16:1, 3-18:0) [lipid particle] + H2O [lipid particle] -> H+ [lipid particle] + stearate [lipid particle] + diglyceride (1-18:0, 2-16:1) [lipid particle]. TAG lipase (1-18:0, 2-16:1, 3-18:0), lipid particle (EC 3.1.1.-, 3.1.1.3), encoded by TGL4 [YKR089C]. PMID 22345606.
- 1.66244 prot_P40308 [cytoplasm] + triglyceride (1-18:0, 2-16:1, 3-18:0) [lipid particle] + H2O [lipid particle] -> H+ [lipid particle] + stearate [lipid particle] + diglyceride (1-18:0, 2-16:1) [lipid particle]. TAG lipase (1-18:0, 2-16:1, 3-18:0), lipid particle (EC 3.1.1.-, 3.1.1.3), encoded by TGL3 [YMR313C]. PMID 22345606.
- 1.91319 prot_Q12043 [cytoplasm] + triglyceride (1-18:0, 2-16:1, 3-18:0) [lipid particle] + H2O [lipid particle] -> H+ [lipid particle] + stearate [lipid particle] + diglyceride (1-18:0, 2-16:1) [lipid particle]. TAG lipase (1-18:0, 2-16:1, 3-18:0), lipid particle (EC 3.1.1.-, 3.1.1.3), encoded by TGL5 [YOR081C]. PMID 22345606.
- 2.31972 prot_P36165 [cytoplasm] + triglyceride (1-18:0, 2-16:1, 3-16:1) [lipid particle] + H2O [lipid particle] -> H+ [lipid particle] + palmitoleate [lipid particle] + diglyceride (1-18:0, 2-16:1) [lipid particle]. TAG lipase (1-18:0, 2-16:1, 3-16:1), lipid particle (EC 3.1.1.-, 3.1.1.3), encoded by TGL4 [YKR089C]. PMID 22345606.
- 1.66244 prot_P40308 [cytoplasm] + triglyceride (1-18:0, 2-16:1, 3-16:1) [lipid particle] + H2O [lipid particle] -> H+ [lipid particle] + palmitoleate [lipid particle] + diglyceride (1-18:0, 2-16:1) [lipid particle]. TAG lipase (1-18:0, 2-16:1, 3-16:1), lipid particle (EC 3.1.1.-, 3.1.1.3), encoded by TGL3 [YMR313C]. PMID 22345606.
- 1.91319 prot_Q12043 [cytoplasm] + triglyceride (1-18:0, 2-16:1, 3-16:1) [lipid particle] + H2O [lipid particle] -> H+ [lipid particle] + palmitoleate [lipid particle] + diglyceride (1-18:0, 2-16:1) [lipid particle]. TAG lipase (1-18:0, 2-16:1, 3-16:1), lipid particle (EC 3.1.1.-, 3.1.1.3), encoded by TGL5 [YOR081C]. PMID 22345606.
- 2.31972 prot_P36165 [cytoplasm] + triglyceride (1-18:0, 2-16:1, 3-16:0) [lipid particle] + H2O [lipid particle] -> H+ [lipid particle] + palmitate [lipid particle] + diglyceride (1-18:0, 2-16:1) [lipid particle]. TAG lipase (1-18:0, 2-16:1, 3-16:0), lipid particle (EC 3.1.1.-, 3.1.1.3), encoded by TGL4 [YKR089C]. PMID 22345606.
- 1.66244 prot_P40308 [cytoplasm] + triglyceride (1-18:0, 2-16:1, 3-16:0) [lipid particle] + H2O [lipid particle] -> H+ [lipid particle] + palmitate [lipid particle] + diglyceride (1-18:0, 2-16:1) [lipid particle]. TAG lipase (1-18:0, 2-16:1, 3-16:0), lipid particle (EC 3.1.1.-, 3.1.1.3), encoded by TGL3 [YMR313C]. PMID 22345606.
- 1.91319 prot_Q12043 [cytoplasm] + triglyceride (1-18:0, 2-16:1, 3-16:0) [lipid particle] + H2O [lipid particle] -> H+ [lipid particle] + palmitate [lipid particle] + diglyceride (1-18:0, 2-16:1) [lipid particle]. TAG lipase (1-18:0, 2-16:1, 3-16:0), lipid particle (EC 3.1.1.-, 3.1.1.3), encoded by TGL5 [YOR081C]. PMID 22345606.
- 14.4055 prot_Q08650 [cytoplasm] + palmitoyl-CoA [lipid particle] + diglyceride (1-18:0, 2-18:1) [lipid particle] -> CoA [lipid particle] + triglyceride (1-18:0, 2-18:1, 3-16:0) [lipid particle]. diacylglycerol acyltransferase (1-18:0, 2-18:1, 3-16:0), lipid particle (EC 2.3.1.20, 2.3.1.22), encoded by DGA1 [YOR245C]. PMID 22345606.
- 0.977575 prot_P38139 [cytoplasm] + triglyceride (1-18:0, 2-18:1, 3-16:0) [lipid particle] + H2O [lipid particle] -> H+ [lipid particle] + palmitate [lipid particle] + diglyceride (1-18:0, 2-18:1) [lipid particle]. TAG lipase (1-18:0, 2-18:1, 3-16:0), lipid particle (EC 3.1.1.-, 3.1.1.3), encoded by LDH1 [YBR204C]. PMID 22345606.
- 14.4055 prot_Q08650 [cytoplasm] + palmitoleoyl-CoA(4-) [lipid particle] + diglyceride (1-18:0, 2-18:1) [lipid particle] -> CoA [lipid particle] + triglyceride (1-18:0, 2-18:1, 3-16:1) [lipid particle]. diacylglycerol acyltransferase (1-18:0, 2-18:1, 3-16:1), lipid particle (EC 2.3.1.20, 2.3.1.22), encoded by DGA1 [YOR245C]. PMID 22345606.
- 0.977575 prot_P38139 [cytoplasm] + triglyceride (1-18:0, 2-18:1, 3-16:1) [lipid particle] + H2O [lipid particle] -> H+ [lipid particle] + palmitoleate [lipid particle] + diglyceride (1-18:0, 2-18:1) [lipid particle]. TAG lipase (1-18:0, 2-18:1, 3-16:1), lipid particle (EC 3.1.1.-, 3.1.1.3), encoded by LDH1 [YBR204C]. PMID 22345606.
- 14.4055 prot_Q08650 [cytoplasm] + stearoyl-CoA [lipid particle] + diglyceride (1-18:0, 2-18:1) [lipid particle] -> CoA [lipid particle] + triglyceride (1-18:0, 2-18:1, 3-18:0) [lipid particle]. diacylglycerol acyltransferase (1-18:0, 2-18:1, 3-18:0), lipid particle (EC 2.3.1.20, 2.3.1.22), encoded by DGA1 [YOR245C]. PMID 22345606.
- 0.977575 prot_P38139 [cytoplasm] + triglyceride (1-18:0, 2-18:1, 3-18:0) [lipid particle] + H2O [lipid particle] -> H+ [lipid particle] + stearate [lipid particle] + diglyceride (1-18:0, 2-18:1) [lipid particle]. TAG lipase (1-18:0, 2-18:1, 3-18:0), lipid particle (EC 3.1.1.-, 3.1.1.3), encoded by LDH1 [YBR204C]. PMID 22345606.
- 14.4055 prot_Q08650 [cytoplasm] + oleoyl-CoA [lipid particle] + diglyceride (1-18:0, 2-18:1) [lipid particle] -> CoA [lipid particle] + triglyceride (1-18:0, 2-18:1, 3-18:1) [lipid particle]. diacylglycerol acyltransferase (1-18:0, 2-18:1, 3-18:1), lipid particle (EC 2.3.1.20, 2.3.1.22), encoded by DGA1 [YOR245C]. PMID 22345606.
- 0.977575 prot_P38139 [cytoplasm] + triglyceride (1-18:0, 2-18:1, 3-18:1) [lipid particle] + H2O [lipid particle] -> H+ [lipid particle] + oleate [lipid particle] + diglyceride (1-18:0, 2-18:1) [lipid particle]. TAG lipase (1-18:0, 2-18:1, 3-18:1), lipid particle (EC 3.1.1.-, 3.1.1.3), encoded by LDH1 [YBR204C]. PMID 22345606.
- 1.66244 prot_P40308 [cytoplasm] + diglyceride (1-18:0, 2-18:1) [lipid particle] + H2O [lipid particle] -> H+ [lipid particle] + oleate [lipid particle] + 1-monoglyceride (18:0) [lipid particle]. DAG lipase (1-18:0, 2-18:1), lipid particle (EC 3.1.1.3), encoded by TGL3 [YMR313C]. PMID 22345606.
- 2.31972 prot_P36165 [cytoplasm] + triglyceride (1-18:0, 2-18:1, 3-18:1) [lipid particle] + H2O [lipid particle] -> H+ [lipid particle] + oleate [lipid particle] + diglyceride (1-18:0, 2-18:1) [lipid particle]. TAG lipase (1-18:0, 2-18:1, 3-18:1), lipid particle (EC 3.1.1.-, 3.1.1.3), encoded by TGL4 [YKR089C]. PMID 22345606.
- 1.66244 prot_P40308 [cytoplasm] + triglyceride (1-18:0, 2-18:1, 3-18:1) [lipid particle] + H2O [lipid particle] -> H+ [lipid particle] + oleate [lipid particle] + diglyceride (1-18:0, 2-18:1) [lipid particle]. TAG lipase (1-18:0, 2-18:1, 3-18:1), lipid particle (EC 3.1.1.-, 3.1.1.3), encoded by TGL3 [YMR313C]. PMID 22345606.
- 1.91319 prot_Q12043 [cytoplasm] + triglyceride (1-18:0, 2-18:1, 3-18:1) [lipid particle] + H2O [lipid particle] -> H+ [lipid particle] + oleate [lipid particle] + diglyceride (1-18:0, 2-18:1) [lipid particle]. TAG lipase (1-18:0, 2-18:1, 3-18:1), lipid particle (EC 3.1.1.-, 3.1.1.3), encoded by TGL5 [YOR081C]. PMID 22345606.
- 2.31972 prot_P36165 [cytoplasm] + triglyceride (1-18:0, 2-18:1, 3-18:0) [lipid particle] + H2O [lipid particle] -> H+ [lipid particle] + stearate [lipid particle] + diglyceride (1-18:0, 2-18:1) [lipid particle]. TAG lipase (1-18:0, 2-18:1, 3-18:0), lipid particle (EC 3.1.1.-, 3.1.1.3), encoded by TGL4 [YKR089C]. PMID 22345606.
- 1.66244 prot_P40308 [cytoplasm] + triglyceride (1-18:0, 2-18:1, 3-18:0) [lipid particle] + H2O [lipid particle] -> H+ [lipid particle] + stearate [lipid particle] + diglyceride (1-18:0, 2-18:1) [lipid particle]. TAG lipase (1-18:0, 2-18:1, 3-18:0), lipid particle (EC 3.1.1.-, 3.1.1.3), encoded by TGL3 [YMR313C]. PMID 22345606.
- 1.91319 prot_Q12043 [cytoplasm] + triglyceride (1-18:0, 2-18:1, 3-18:0) [lipid particle] + H2O [lipid particle] -> H+ [lipid particle] + stearate [lipid particle] + diglyceride (1-18:0, 2-18:1) [lipid particle]. TAG lipase (1-18:0, 2-18:1, 3-18:0), lipid particle (EC 3.1.1.-, 3.1.1.3), encoded by TGL5 [YOR081C]. PMID 22345606.
- 2.31972 prot_P36165 [cytoplasm] + triglyceride (1-18:0, 2-18:1, 3-16:1) [lipid particle] + H2O [lipid particle] -> H+ [lipid particle] + palmitoleate [lipid particle] + diglyceride (1-18:0, 2-18:1) [lipid particle]. TAG lipase (1-18:0, 2-18:1, 3-16:1), lipid particle (EC 3.1.1.-, 3.1.1.3), encoded by TGL4 [YKR089C]. PMID 22345606.
- 1.66244 prot_P40308 [cytoplasm] + triglyceride (1-18:0, 2-18:1, 3-16:1) [lipid particle] + H2O [lipid particle] -> H+ [lipid particle] + palmitoleate [lipid particle] + diglyceride (1-18:0, 2-18:1) [lipid particle]. TAG lipase (1-18:0, 2-18:1, 3-16:1), lipid particle (EC 3.1.1.-, 3.1.1.3), encoded by TGL3 [YMR313C]. PMID 22345606.